One subsystem of Cecum.out.p_ctg.gfa.seq.fa.len.linear.fa.bin.852 (ParkinsonLab/ChickenGIT_modeling), a genome-scale metabolic model of an organism or community that the file does not name: 11 reactions and 2 genes.

1. Adenosine:phosphate alpha-D-ribosyltransferase, EC 2.4.2.1
   Phosphate + Adenosine <-> Adenine + Ribose 1-phosphate  (cytosol)
   Genes: sequence_4_227075_227779

2. Deoxyadenosine:orthophosphate ribosyltransferase, EC 2.4.2.1
   Phosphate + Deoxyadenosine <-> Adenine + deoxyribose-1-phosphate  (cytosol)
   Genes: sequence_4_227075_227779

3. Deoxyguanosine:orthophosphate ribosyltransferase, EC 2.4.2.2, 2.4.2.4
   Phosphate + Deoxyguanosine <-> Guanine + deoxyribose-1-phosphate  (cytosol)
   Genes: sequence_4_187605_188801 or sequence_4_227075_227779

4. guanosine:phosphate alpha-D-ribosyltransferase, EC 2.4.2.1
   Phosphate + Guanosine <-> Ribose 1-phosphate + Guanine  (cytosol)
   Genes: sequence_4_227075_227779

5. inosine:phosphate alpha-D-ribosyltransferase, EC 2.4.2.1
   Phosphate + Inosine <-> Ribose 1-phosphate + HYXN  (cytosol)
   Genes: sequence_4_227075_227779

6. Deoxyinosine:orthophosphate ribosyltransferase, EC 2.4.2.2, 2.4.2.4
   Phosphate + Deoxyinosine <-> HYXN + deoxyribose-1-phosphate  (cytosol)
   Genes: sequence_4_187605_188801 or sequence_4_227075_227779

7. deoxyuridine:orthophosphate 2-deoxy-D-ribosyltransferase, EC 2.4.2.2, 2.4.2.4
   Phosphate + Deoxyuridine <-> Uracil + deoxyribose-1-phosphate  (cytosol)
   Genes: sequence_4_187605_188801 or sequence_4_227075_227779

8. purine-nucleoside:phosphate ribosyltransferase, EC 2.4.2.1
   Phosphate + Nebularine <-> Ribose 1-phosphate + Purine  (cytosol)
   Genes: sequence_4_227075_227779

9. N-Ribosylnicotinamide:orthophosphate ribosyltransferase, EC 2.4.2.1
   Phosphate + N-Ribosylnicotinamide -> H+ + Ribose 1-phosphate + Nicotinamide  (cytosol)
   Genes: sequence_4_227075_227779

10. Nicotinate D-ribonucleoside:orthophosphate ribosyltransferase, EC 2.4.2.1
   Phosphate + Nicotinate D-ribonucleoside -> H+ + Ribose 1-phosphate + Niacin  (cytosol)
   Genes: sequence_4_227075_227779

11. Xanthosine:orthophosphate ribosyltransferase, EC 2.4.2.1
   Phosphate + Xanthosine -> Ribose 1-phosphate + XAN  (cytosol)
   Genes: sequence_4_227075_227779

Subsystem: purine deoxyribonucleosides degradation I